One subsystem of 418136.12 (emmamglass/Bacterial_Pathogens_GENRE_Database), a genome-scale metabolic model of Francisella tularensis subsp. tularensis WY96-3418: 4 reactions and 3 genes.
The model file names no subsystems; reactions are grouped by the subsystem or pathway that their identifiers have in BiGG, VMH, KEGG or MetaCyc, so a group may be only a fragment of its pathway.
The model names genes by KEGG entries, such as ccn:H924_10110. These are probably homologs, not this organism's own genes.

1. 4-Methylmuconolactone lyase (decyclizing), EC 5.5.1.1, 5.5.1.7
   4-Methylmuconolactone -> H+ + 3-Methyl-cis,cis-muconate  (cytosol)
   Genes: ccn:H924_10110

2. muconate cycloisomerase, EC 5.5.1.1
   3-Methyl-cis,cis-muconate + H+ <-> 3-Methylmuconolactone  (cytosol)
   Genes: ccn:H924_10110

3. Dienelactone Hydrolase, EC 3.1.1.45
   2-Chloro-5-methyl-cis-dienelactone + H2O <-> 2-Chloro-5-methylmaleylacetate + H+  (cytosol)
   Genes: xba:C7S18_18470 or srub:C2R22_03425

4. Dienelactone Hydrolase, EC 3.1.1.45
   3-Chloro-2-methylmaleylacetate + H+ -> 3-Chloro-2-methyldienelactone + H2O  (cytosol)
   Genes: xba:C7S18_18470 or srub:C2R22_03425

Genes: ccn:H924_10110, xba:C7S18_18470, srub:C2R22_03425

Subsystem: Toluene degradation